Organism: Escherichia coli
Category: Metabolic

Summary
Phospholipids are membrane components in E. coli. The major phospholipids of E. coli are phosphatidylethanolamine, phosphatidylglycerol and cardiolipin. All phospholipids contain sn-glycerol-3-phosphate esterified with fatty acids at the sn-1 and sn-2 positions. The reaction starts from a glycerone phosphate (dihydroxyacetone phosphate) produced in glycolysis. The glycerone phosphate is transformed to a sn-glycerol 3-phosphate (glycerol 3 phosphate) by NADPH driven glycerol-3-phosphate dehydrogenase. Sn-glycerol 3-phosphate is transformed to a 1-acyl-sn-glycerol 3-phosphate(1-oleyl-2-lyso-phosphatidate , 1-palmitoylglycerol 3-phosphate , 1-stearoyl-sn-glycerol 3-phosphate). This can be achieve by a sn-glycerol-3-phosphate 1-0-acyltransferase that interacts either with a long-chain acyl-CoA or with an acyl-[acp]. The 1-acyl-sn-glycerol 3-phosphate is transformed into a 1,2-diacyl-sn-glycerol 3-phosphate through a 1-acylglycerol-3-phosphate O-acyltransferase. This compound is then converted into a CPD-diacylglycerol through a CTP (phosphatidate cytididyltransferase. CPD-diacylglycerol can be transformed either to a L-1-phosphatidylserine or a L-1-phosphatidylglycerol-phosphate through a phosphatidylserine synthase or a phosphatidylglycerophosphate synthase respectively. The L-1-phosphatidylserine transforms into L-1-phosphatidylethanolamine through a phosphatidylserine decarboxylase, o the other hand L-1-phosphatidylglycerol-phosphate gets transformed into a L-1-phosphatidyl-glycerol through a phosphatidylglycerophosphatase. These 2 products combines produce a cardiolipin and a ethanolamine. The L-1 phosphatidyl-glycerol can also interact with cardiolipin synthase resulting in a glycerol and a cardiolipin.

References
PMID 26443744

Pathway: Phospholipid Biosynthesis CL(14:1(9Z)/14:1(11Z)/14:1(11Z)/28:0) (PW759622)